EMBL GEMs Nevskia ramosa DSM 11499: Oxidative Phosphorylation
Organism: Nevskia ramosa DSM 11499
23 reactions and 45 genes.
The model file names no subsystems; reactions are grouped by the subsystem or pathway that their identifiers have in BiGG, VMH, KEGG or MetaCyc, so a group may be only a fragment of its pathway.

reaction | equation | compartment | EC | gene rule | PMID
CYTBDpp_1: Cytochrome oxidase bd (plastocianine-8  2 protons) (periplasm) | 0.5 O2 + Plastoquinol -> H2O + Plastoquinone | periplasm | - | - | -
FDH2: Formate dehydrogenase (quinone-8: 2 protons) | Formate [cytosol] + 3 H+ [cytosol] + Ubiquinone-8 [cytosol] -> CO2 [cytosol] + Ubiquinol-8 [cytosol] + 2 H+ [extracellular space] | several | 1.2.2.1 | WP_022977390.1 | -
G3PD5: Glycerol-3-phosphate dehydrogenase (ubiquinone-8) | Glycerol 3-phosphate + Ubiquinone-8 -> Dihydroxyacetone phosphate + Ubiquinol-8 | cytosol | - | WP_022974825.1 | -
GLCDpp: Glucose dehydrogenase (ubiquinone-8 as acceptor) (periplasm) | Ubiquinone-8 [cytosol] + D-Glucose [periplasm] + H2O [periplasm] -> Ubiquinol-8 [cytosol] + D-Gluconate [periplasm] + H+ [periplasm] | several | - | WP_022976085.1 or WP_022976606.1 | -
L_LACD2: L-Lactate dehydrogenase (ubiquinone) | L-Lactate + Ubiquinone-8 -> Pyruvate + Ubiquinol-8 | cytosol | 1.1.2.3 | WP_022975660.1 and WP_022975661.1 and WP_022975662.1 | -
NADH16pp: NADH dehydrogenase (ubiquinone-8 & 3 protons) (periplasm) | 4 H+ [cytosol] + NADH [cytosol] + Ubiquinone-8 [cytosol] -> NAD+ [cytosol] + Ubiquinol-8 [cytosol] + 3 H+ [periplasm] | several | 1.6.5.3 | WP_022975635.1 and WP_022975636.1 and WP_022975637.1 and WP_022975638.1 and WP_022975639.1 and WP_022975640.1 and WP_022975642.1 and WP_022975643.1 and WP_022975645.1 and WP_022975646.1 and WP_028475133.1 and WP_084711333.1 and WP_084711386.1 | -
NADH5: NADH dehydrogenase (ubiquinone-8 ) | H+ + NADH + Ubiquinone-8 -> NAD+ + Ubiquinol-8 | cytosol | - | WP_022976908.1 or WP_051144433.1 | -
NADPHQR2: NADPH Quinone Reductase (Ubiquinone-8) | H+ + NADPH + Ubiquinone-8 -> NADP+ + Ubiquinol-8 | cytosol | - | WP_022977726.1 | -
NADTRHD: NAD transhydrogenase | NAD+ + NADPH -> NADH + NADP+ | cytosol | 1.6.1.3 | WP_022976375.1 and WP_022976376.1 and WP_022976377.1 | -
QRr | H+ + NADPH + Ubiquinone -> NADP+ + Ubiquinol | cytosol | - | WP_022977633.1 | -
TRDR: Thioredoxin reductase (NADPH) | H+ + NADPH + Oxidized thioredoxin -> NADP+ + Reduced thioredoxin | cytosol | 1.8.1.9 | WP_022975528.1 or WP_022976627.1 or WP_022976903.1 or WP_022978154.1 or WP_033418021.1 or WP_084711357.1 or (WP_022975528.1 and WP_022976210.1) or (WP_022975528.1 and WP_022976925.1) | -
CYO1a | 2 H+ [cytosol] + 2 Ferricytochrome c [cytosol] + Ubiquinol [cytosol] -> 2 H+ [extracellular space] + 2 Ferrocytochrome c C42H53FeN8O6S2 [cytosol] + Ubiquinone [cytosol] | several | - | - | -
CYO1b | 0.5 O2 + 2 Ferrocytochrome c C42H53FeN8O6S2 -> H2O + 2 Ferricytochrome c | cytosol | - | WP_022974866.1 and WP_022974867.1 and WP_022974869.1 and WP_033417053.1 | -
CYO1_KT: CYO1 KT | 2 H+ [cytosol] + Ubiquinol-8 [cytosol] + 2 Ferricytochrome c [cytosol] -> Ubiquinone-8 [cytosol] + 2 H+ [periplasm] + 2 Ferrocytochrome c C42H53FeN8O6S2 [cytosol] | several | - | WP_022978621.1 and WP_022978622.1 and WP_022978623.1 | -
G3PD6: Glycerol-3-phosphate dehydrogenase (menaquinone-8) | Glycerol 3-phosphate + Menaquinone 8 -> Dihydroxyacetone phosphate + Menaquinol 8 | cytosol | - | WP_022974825.1 | -
NO3R2: Nitrate reductase (Menaquinol-8) | 2 H+ [cytosol] + Menaquinol 8 [cytosol] + Nitrate [cytosol] -> H2O [cytosol] + Menaquinone 8 [cytosol] + Nitrite [cytosol] + 2 H+ [extracellular space] | several | - | - | -
L_LACD3: L-Lactate dehydrogenase (menaquinone) | L-Lactate + Menaquinone 8 -> Menaquinol 8 + Pyruvate | cytosol | 1.1.2.3 | WP_022975660.1 and WP_022975661.1 and WP_022975662.1 | -
NADH10: NADH dehydrogenase (menaquinone-8 & 0 protons) | H+ + Menaquinone 8 + NADH -> Menaquinol 8 + NAD+ | cytosol | - | WP_022977052.1 or WP_051144433.1 | -
NADPHQR3: NADPH Quinone Reductase (Menaquinone-8) | H+ + Menaquinone 8 + NADPH -> Menaquinol 8 + NADP+ | cytosol | - | WP_022977052.1 | -
NTRIR2x: Nitrite Reductase (NADH) | 5 H+ + 3 NADH + Nitrite -> 2 H2O + 3 NAD+ + Ammonium | cytosol | 1.7.1.4 | WP_022977668.1 and WP_022977669.1 | -
G3PD7: Glycerol-3-phosphate dehydrogenase (demethylmenaquinone-8) | 2-Demethylmenaquinone 8 + Glycerol 3-phosphate -> 2-Demethylmenaquinol 8 + Dihydroxyacetone phosphate | cytosol | 1.1.99.5 | WP_022974825.1 | -
TETDHpp2: Tetrathionate Dehydrogenase Demethylmenaquinol 8 periplasm | 2-Demethylmenaquinol 8 [cytosol] + Tetrathionate [periplasm] -> 2-Demethylmenaquinone 8 [cytosol] + 2 H+ [periplasm] + 2 Thiosulfate [periplasm] | several | - | - | -
NADH9: NADH dehydrogenase (demethylmenaquinone-8 & 0 protons) | 2-Demethylmenaquinone 8 + H+ + NADH -> 2-Demethylmenaquinol 8 + NAD+ | cytosol | - | WP_051144433.1 | -

Genes: WP_022974866.1, WP_022974867.1, WP_022974869.1, WP_033417053.1, WP_022978621.1, WP_022978622.1, WP_022978623.1, WP_022977390.1, WP_022974825.1, WP_022976085.1, WP_022976606.1, WP_022975660.1, WP_022975661.1, WP_022975662.1, WP_022977052.1, WP_051144433.1, WP_022975635.1, WP_022975636.1, WP_022975637.1, WP_022975638.1, WP_022975639.1, WP_022975640.1, WP_022975642.1, WP_022975643.1, WP_022975645.1, WP_022975646.1, WP_028475133.1, WP_084711333.1, WP_084711386.1, WP_022976908.1, WP_022977726.1, WP_022976375.1, WP_022976376.1, WP_022976377.1, WP_022977668.1, WP_022977669.1, WP_022977633.1, WP_022975528.1, WP_022976627.1, WP_022976903.1, WP_022978154.1, WP_033418021.1, WP_084711357.1, WP_022976210.1, WP_022976925.1